# Inositol phosphate metabolism - Bacillus thuringiensis HD1011
KEGG pathway btw00562
Organism: Bacillus thuringiensis HD1011 (Prokaryotes > Bacteria > Bacilli > Bacillus)
Projected from a reference pathway through KEGG orthologs, so not all of it need apply to this organism.
Class: Metabolism > Carbohydrate metabolism

Reactions:
- 1D-myo-Inositol 3-phosphate => myo-Inositol. 1D-myo-Inositol 3-phosphate + H2O <=> myo-Inositol + Orthophosphate (R01187, EC 3.1.3.25). Catalysed by myo-inositol-1(or 4)-monophosphatase: BF38_5128.
- 1-Phosphatidyl-D-myo-inositol => Inositol 1-phosphate. 1-Phosphatidyl-D-myo-inositol + H2O <=> Inositol 1-phosphate + 1,2-Diacyl-sn-glycerol (R03332, EC 3.1.4.3, 4.6.1.13). Catalysed by phospholipase C: plc (BF38_1922); 1-phosphatidylinositol phosphodiesterase: BF38_4930.
- Inositol 1-phosphate => myo-Inositol. Inositol 1-phosphate + H2O <=> myo-Inositol + Orthophosphate (R01185, EC 3.1.3.25). Catalysed by myo-inositol-1(or 4)-monophosphatase: BF38_5128.
- myo-Inositol <=> 2,4,6/3,5-Pentahydroxycyclohexanone. myo-Inositol + NAD+ <=> 2,4,6/3,5-Pentahydroxycyclohexanone + NADH + H+ (R01183, EC 1.1.1.18). Catalysed by myo-inositol 2-dehydrogenase / D-chiro-inositol 1-dehydrogenase: BF38_3697.
- 2,4,6/3,5-Pentahydroxycyclohexanone <=> 3D-3,5/4-Trihydroxycyclohexane-1,2-dione. 2,4,6/3,5-Pentahydroxycyclohexanone <=> 3D-3,5/4-Trihydroxycyclohexane-1,2-dione + H2O (R02782, EC 4.2.1.44). Catalysed by inosose dehydratase: BF38_3701.
- 3D-3,5/4-Trihydroxycyclohexane-1,2-dione => 5-Deoxy-D-glucuronate. 3D-3,5/4-Trihydroxycyclohexane-1,2-dione + H2O <=> 5-Deoxy-D-glucuronate (R08603, EC 3.7.1.22). Catalysed by 3D-(3,5/4)-trihydroxycyclohexane-1,2-dione acylhydrolase (decyclizing): BF38_3700.
- 5-Deoxy-D-glucuronate <=> 2-Deoxy-5-keto-D-gluconic acid (R08503, EC 5.3.1.30). Catalysed by 5-deoxy-glucuronate isomerase: BF38_3703.
- 2-Deoxy-5-keto-D-gluconic acid => 2-Deoxy-5-keto-D-gluconic acid 6-phosphate. 2-Deoxy-5-keto-D-gluconic acid + ATP <=> 2-Deoxy-5-keto-D-gluconic acid 6-phosphate + ADP (R05661, EC 2.7.1.92). Catalysed by 5-dehydro-2-deoxygluconokinase: iolC (BF38_3698).
- 3-Oxopropanoate => Acetyl-CoA. 3-Oxopropanoate + CoA + NAD+ <=> Acetyl-CoA + CO2 + NADH + H+ (R00705, EC 1.2.1.18, 1.2.1.27). Catalysed by malonate-semialdehyde dehydrogenase (acetylating) / methylmalonate-semialdehyde dehydrogenase: mmsA (BF38_3543), mmsA (BF38_3699).
- 3-Oxopropanoate => Acetyl-CoA. 3-Oxopropanoate + CoA + NADP+ <=> Acetyl-CoA + CO2 + NADPH + H+ (R00706, EC 1.2.1.18). Catalysed by malonate-semialdehyde dehydrogenase (acetylating) / methylmalonate-semialdehyde dehydrogenase: mmsA.
- Glycerone phosphate => D-Glyceraldehyde 3-phosphate. D-Glyceraldehyde 3-phosphate <=> Glycerone phosphate (R01015, EC 5.3.1.1). Catalysed by triosephosphate isomerase (TIM): tpiA (BF38_865).
- myo-Inositol 4-phosphate => myo-Inositol. myo-Inositol 4-phosphate + H2O <=> myo-Inositol + Orthophosphate (R01186, EC 3.1.3.25). Catalysed by myo-inositol-1(or 4)-monophosphatase: BF38_5128.
- 1D-chiro-Inositol <=> 1-Keto-D-chiro-inositol. 1D-chiro-Inositol + NAD+ <=> 1-Keto-D-chiro-inositol + NADH + H+ (R09951, EC 1.1.1.369). Catalysed by myo-inositol 2-dehydrogenase / D-chiro-inositol 1-dehydrogenase: BF38_3697.
